bin19.mdl (vicru93/Community-scale-metabolic-modelling-in-AD): Glycerophospholipid metabolism
Organism: an organism or community that the file does not name
31 reactions and 18 genes.
The model file names no subsystems; reactions are grouped by the subsystem or pathway that their identifiers have in BiGG, VMH, KEGG or MetaCyc, so a group may be only a fragment of its pathway.

1. CDP-diacylglycerol synthetase (n-C14:1) (rxn08308_c0), EC 2.7.7.41
   CTP + 1,2-ditetradec-7-enoyl-sn-glycerol 3-phosphate -> PPi + H+ + CDP-1,2-ditetradec-7-enoylglycerol  (cytosol)
   Genes: bin19.fa_assembly.RAST.CDS.536 and bin19.fa_assembly.RAST.CDS.536_mRNA

2. Phosphatidylserine syntase (n-C14:1) (rxn09207_c0), EC 2.7.8.8
   L-Serine + CDP-1,2-ditetradec-7-enoylglycerol -> CMP + 2 H+ + phosphatidylserine ditetradec-7-enoyl  (cytosol)
   Genes: bin19.fa_assembly.RAST.CDS.1784 and bin19.fa_assembly.RAST.CDS.1784_mRNA

3. Phosphatidylserine decarboxylase (n-C14:1) (rxn09199_c0), EC 4.1.1.65
   2 H+ + phosphatidylserine ditetradec-7-enoyl -> CO2 + phosphatidylethanolamine ditetradec-7-enoyl  (cytosol)
   Genes: bin19.fa_assembly.RAST.CDS.535 and bin19.fa_assembly.RAST.CDS.535_mRNA

4. sn-Glycerol-3-phosphate:NADP+ 2-oxidoreductase (rxn00612_c0), EC 1.1.1.94
   NADP + Glycerol-3-phosphate <-> NADPH + H+ + Glycerone-phosphate  (cytosol)
   Genes: bin19.fa_assembly.RAST.CDS.431_mRNA and bin19.fa_assembly.RAST.CDS.431

5. sn-Glycerol-3-phosphate:NAD+ 2-oxidoreductase (rxn00611_c0), EC 1.1.1.94, 1.1.1.8
   NAD + Glycerol-3-phosphate <-> NADH + H+ + Glycerone-phosphate  (cytosol)
   Genes: bin19.fa_assembly.RAST.CDS.431_mRNA and bin19.fa_assembly.RAST.CDS.431

6. CDP-diacylglycerol synthetase (n-C18:0) (rxn08311_c0), EC 2.7.7.41
   CTP + 1,2-dioctadecanoyl-sn-glycerol 3-phosphate -> PPi + H+ + CDP-1,2-dioctadecanoylglycerol  (cytosol)
   Genes: bin19.fa_assembly.RAST.CDS.536 and bin19.fa_assembly.RAST.CDS.536_mRNA

7. Phosphatidylserine syntase (n-C18:0) (rxn09210_c0), EC 2.7.8.8
   L-Serine + CDP-1,2-dioctadecanoylglycerol -> CMP + 2 H+ + phosphatidylserine dioctadecanoyl  (cytosol)
   Genes: bin19.fa_assembly.RAST.CDS.1784 and bin19.fa_assembly.RAST.CDS.1784_mRNA

8. Phosphatidylserine decarboxylase (n-C18:0) (rxn09202_c0), EC 4.1.1.65
   2 H+ + phosphatidylserine dioctadecanoyl -> CO2 + phosphatidylethanolamine dioctadecanoyl  (cytosol)
   Genes: bin19.fa_assembly.RAST.CDS.535 and bin19.fa_assembly.RAST.CDS.535_mRNA

9. Phosphatidylglycerol synthase (n-C18:0) (rxn09113_c0), EC 2.7.8.5
   Glycerol-3-phosphate + CDP-1,2-dioctadecanoylglycerol -> CMP + Phosphatidylglycerophosphate dioctadecanoyl  (cytosol)

10. phosphatidylglycerol phosphate phosphatase (n-C18:0) (rxn09106_c0), EC 3.1.3.27
   Phosphatidylglycerophosphate dioctadecanoyl + H2O -> Phosphate + H+ + Phosphatidylglycerol dioctadecanoyl  (cytosol)

11. CDP-diacylglycerol synthetase (n-C12:0) (rxn08306_c0), EC 2.7.7.41
   CTP + 1,2-didodecanoyl-sn-glycerol 3-phosphate -> PPi + H+ + CDP-1,2-didodecanoylglycerol  (cytosol)
   Genes: bin19.fa_assembly.RAST.CDS.536 and bin19.fa_assembly.RAST.CDS.536_mRNA

12. Phosphatidylserine syntase (n-C12:0) (rxn09205_c0), EC 2.7.8.8
   L-Serine + CDP-1,2-didodecanoylglycerol -> CMP + 2 H+ + phosphatidylserine didodecanoyl  (cytosol)
   Genes: bin19.fa_assembly.RAST.CDS.1784 and bin19.fa_assembly.RAST.CDS.1784_mRNA

13. Phosphatidylserine decarboxylase (n-C12:0) (rxn09197_c0), EC 4.1.1.65
   2 H+ + phosphatidylserine didodecanoyl -> CO2 + phosphatidylethanolamine didodecanoyl  (cytosol)
   Genes: bin19.fa_assembly.RAST.CDS.535 and bin19.fa_assembly.RAST.CDS.535_mRNA

14. glycerol-3-phosphate acyltransferase (C12:0) (rxn08546_c0), EC 2.3.1.15
   Glycerol-3-phosphate + Dodecanoyl-ACP -> ACP + 1-dodecanoyl-sn-glycerol 3-phosphate  (cytosol)
   Genes: bin19.fa_assembly.RAST.CDS.694 and bin19.fa_assembly.RAST.CDS.2226_mRNA and bin19.fa_assembly.RAST.CDS.700_mRNA and bin19.fa_assembly.RAST.CDS.2226 and bin19.fa_assembly.RAST.CDS.694_mRNA and bin19.fa_assembly.RAST.CDS.700

15. apolipoprotein N-acyltransferase (phosphatidylglycerol, periplasm) (rxn08120_c0)
   applipoprotein + Phosphatidylglycerol dihexadecanoyl <-> H+ + Lipoprotein + 2-Acyl-sn-glycero-3-phosphoglycerol hexadecanoyl  (cytosol)
   Genes: bin19.fa_assembly.RAST.CDS.451 and bin19.fa_assembly.RAST.CDS.451_mRNA

16. apolipoprotein N-acyltransferase (phosphatidylethanolamine, periplasm) (rxn08119_c0)
   applipoprotein + phosphatidylethanolamine dihexadecanoyl <-> H+ + Lipoprotein + 2-Acyl-sn-glycero-3-phosphoethanolamine (n-C16:0)  (cytosol)
   Genes: bin19.fa_assembly.RAST.CDS.451 and bin19.fa_assembly.RAST.CDS.451_mRNA

17. CDP-diacylglycerol synthetase (n-C16:1) (rxn08310_c0), EC 2.7.7.41
   CTP + 1,2-dihexadec-9-enoyl-sn-glycerol 3-phosphate -> PPi + H+ + CDP-1,2-dihexadec-9-enoylglycerol  (cytosol)
   Genes: bin19.fa_assembly.RAST.CDS.536 and bin19.fa_assembly.RAST.CDS.536_mRNA

18. Phosphatidylserine syntase (n-C16:1) (rxn09209_c0), EC 2.7.8.8
   L-Serine + CDP-1,2-dihexadec-9-enoylglycerol -> CMP + 2 H+ + phosphatidylserine dihexadec-9-enoyl  (cytosol)
   Genes: bin19.fa_assembly.RAST.CDS.1784 and bin19.fa_assembly.RAST.CDS.1784_mRNA

19. Phosphatidylserine decarboxylase (n-C16:1) (rxn09201_c0), EC 4.1.1.65
   2 H+ + phosphatidylserine dihexadec-9-enoyl -> CO2 + phosphatidylethanolamine dihexadec-9enoyl  (cytosol)
   Genes: bin19.fa_assembly.RAST.CDS.535 and bin19.fa_assembly.RAST.CDS.535_mRNA

20. CDP-diacylglycerol synthetase (n-C18:1) (rxn08312_c0), EC 2.7.7.41
   CTP + 1,2-dioctadec-11-enoyl-sn-glycerol 3-phosphate -> PPi + H+ + CDP-1,2-dioctadec-11-enoylglycerol  (cytosol)
   Genes: bin19.fa_assembly.RAST.CDS.536 and bin19.fa_assembly.RAST.CDS.536_mRNA

21. Phosphatidylserine syntase (n-C18:1) (rxn09211_c0), EC 2.7.8.8
   L-Serine + CDP-1,2-dioctadec-11-enoylglycerol -> CMP + 2 H+ + phosphatidylserine dioctadec-11-enoyl  (cytosol)
   Genes: bin19.fa_assembly.RAST.CDS.1784 and bin19.fa_assembly.RAST.CDS.1784_mRNA

22. Phosphatidylserine decarboxylase (n-C18:1) (rxn09203_c0), EC 4.1.1.65
   2 H+ + phosphatidylserine dioctadec-11-enoyl -> CO2 + phosphatidylethanolamine dioctadec-11-enoyl  (cytosol)
   Genes: bin19.fa_assembly.RAST.CDS.535 and bin19.fa_assembly.RAST.CDS.535_mRNA

23. CDP-diacylglycerol synthetase (n-C16:0) (rxn08309_c0), EC 2.7.7.41
   CTP + 1,2-dihexadecanoyl-sn-glycerol 3-phosphate -> PPi + H+ + CDP-1,2-dihexadecanoylglycerol  (cytosol)
   Genes: bin19.fa_assembly.RAST.CDS.536 and bin19.fa_assembly.RAST.CDS.536_mRNA

24. Phosphatidylserine syntase (n-C16:0) (rxn09208_c0), EC 2.7.8.8
   L-Serine + CDP-1,2-dihexadecanoylglycerol -> CMP + 2 H+ + phosphatidylserine dihexadecanoyl  (cytosol)
   Genes: bin19.fa_assembly.RAST.CDS.1784 and bin19.fa_assembly.RAST.CDS.1784_mRNA

25. Phosphatidylserine decarboxylase (n-C16:0) (rxn09200_c0), EC 4.1.1.65
   2 H+ + phosphatidylserine dihexadecanoyl -> CO2 + phosphatidylethanolamine dihexadecanoyl  (cytosol)
   Genes: bin19.fa_assembly.RAST.CDS.535 and bin19.fa_assembly.RAST.CDS.535_mRNA

26. glycerol-3-phosphate acyltransferase (C14:1) (rxn08548_c0), EC 2.3.1.15
   2 H+ + Glycerol-3-phosphate + Tetradecenoyl-ACP -> ACP + 1-tetradec-7-enoyl-sn-glycerol 3-phosphate  (cytosol)
   Genes: bin19.fa_assembly.RAST.CDS.694 and bin19.fa_assembly.RAST.CDS.2226_mRNA and bin19.fa_assembly.RAST.CDS.700_mRNA and bin19.fa_assembly.RAST.CDS.2226 and bin19.fa_assembly.RAST.CDS.694_mRNA and bin19.fa_assembly.RAST.CDS.700

27. glycerol-3-phosphate acyltransferase (C16:0) (rxn08549_c0), EC 2.3.1.15
   2 H+ + Glycerol-3-phosphate + Palmitoyl-ACP -> ACP + 1-hexadecanoyl-sn-glycerol 3-phosphate  (cytosol)
   Genes: bin19.fa_assembly.RAST.CDS.694 and bin19.fa_assembly.RAST.CDS.2226_mRNA and bin19.fa_assembly.RAST.CDS.700_mRNA and bin19.fa_assembly.RAST.CDS.2226 and bin19.fa_assembly.RAST.CDS.694_mRNA and bin19.fa_assembly.RAST.CDS.700

28. CDP-diacylglycerol synthetase (n-C14:0) (rxn08307_c0), EC 2.7.7.41
   CTP + 1,2-ditetradecanoyl-sn-glycerol 3-phosphate -> PPi + H+ + CDP-1,2-ditetradecanoylglycerol  (cytosol)
   Genes: bin19.fa_assembly.RAST.CDS.536 and bin19.fa_assembly.RAST.CDS.536_mRNA

29. Phosphatidylserine syntase (n-C14:0) (rxn09206_c0), EC 2.7.8.8
   L-Serine + CDP-1,2-ditetradecanoylglycerol -> CMP + 2 H+ + phosphatidylserine ditetradecanoyl  (cytosol)
   Genes: bin19.fa_assembly.RAST.CDS.1784 and bin19.fa_assembly.RAST.CDS.1784_mRNA

30. Phosphatidylserine decarboxylase (n-C14:0) (rxn09198_c0), EC 4.1.1.65
   2 H+ + phosphatidylserine ditetradecanoyl -> CO2 + phosphatidylethanolamine ditetradecanoyl  (cytosol)
   Genes: bin19.fa_assembly.RAST.CDS.535 and bin19.fa_assembly.RAST.CDS.535_mRNA

31. aldose reductase (acetol) (rxn08122_c0)
   NADH + H+ + Acetol <-> NAD + (R)-1,2-Propanediol  (cytosol)
   Genes: bin19.fa_assembly.RAST.CDS.407 and bin19.fa_assembly.RAST.CDS.407_mRNA